# Biosynthesis of nucleotide sugars - Candidatus Kinetoplastidibacterium kentomonadis
KEGG pathway kso01250
Organism: Candidatus Kinetoplastidibacterium kentomonadis (Prokaryotes > Bacteria > Betaproteobacteria > Kinetoplastidibacterium)
Projected from a reference pathway through KEGG orthologs, so not all of it need apply to this organism.
Class: Pathway map

## UDP-MurNAc biosynthesis, Fru-6P => UDP-MurNAc (module M00995, complete in this genome)
(1) D-Fructose 6-phosphate => D-Glucosamine 6-phosphate. L-Glutamine + D-Fructose 6-phosphate <=> L-Glutamate + D-Glucosamine 6-phosphate (R00768, EC 2.6.1.16). Catalysed by glutamine---fructose-6-phosphate transaminase (isomerizing): glmS (CKSOR_00038).
(2) D-Glucosamine 6-phosphate => alpha-D-Glucosamine 1-phosphate. alpha-D-Glucosamine 1-phosphate <=> D-Glucosamine 6-phosphate (R02060, EC 5.4.2.10). Catalysed by phosphoglucosamine mutase: glmM (CKSOR_00150).
(3) alpha-D-Glucosamine 1-phosphate => N-Acetyl-alpha-D-glucosamine 1-phosphate. Acetyl-CoA + alpha-D-Glucosamine 1-phosphate <=> CoA + N-Acetyl-alpha-D-glucosamine 1-phosphate (R05332, EC 2.3.1.157). Catalysed by bifunctional UDP-N-acetylglucosamine pyrophosphorylase / glucosamine-1-phosphate N-acetyltransferase: glmU (CKSOR_00037).
(4) N-Acetyl-alpha-D-glucosamine 1-phosphate => UDP-N-acetyl-alpha-D-glucosamine. UTP + N-Acetyl-alpha-D-glucosamine 1-phosphate <=> Diphosphate + UDP-N-acetyl-alpha-D-glucosamine (R00416, EC 2.7.7.23). Catalysed by bifunctional UDP-N-acetylglucosamine pyrophosphorylase / glucosamine-1-phosphate N-acetyltransferase: glmU.
(5) UDP-N-acetyl-alpha-D-glucosamine => UDP-N-acetyl-3-(1-carboxyvinyl)-D-glucosamine. Phosphoenolpyruvate + UDP-N-acetyl-alpha-D-glucosamine <=> UDP-N-acetyl-3-(1-carboxyvinyl)-D-glucosamine + Orthophosphate (R00660, EC 2.5.1.7). Catalysed by UDP-N-acetylglucosamine 1-carboxyvinyltransferase: murA (CKSOR_00026).
(6) UDP-N-acetyl-3-(1-carboxyvinyl)-D-glucosamine => UDP-N-acetylmuramate. UDP-N-acetylmuramate + NAD+ <=> UDP-N-acetyl-3-(1-carboxyvinyl)-D-glucosamine + NADH + H+ (R03191, EC 1.3.1.98). Catalysed by UDP-N-acetylmuramate dehydrogenase: murB (CKSOR_00512). Alternatively: UDP-N-acetylmuramate + NADP+ <=> UDP-N-acetyl-3-(1-carboxyvinyl)-D-glucosamine + NADPH + H+ (R03192, EC 1.3.1.98). Catalysed by UDP-N-acetylmuramate dehydrogenase: murB.

## CMP-KDO biosynthesis, ribulose-5P => CMP-KDO (module M00063, partly present)
(1) D-Ribulose 5-phosphate => D-Arabinose 5-phosphate. Reaction R01530. No gene is listed for this step.
(2) D-Arabinose 5-phosphate => 3-Deoxy-D-manno-octulosonate 8-phosphate. 3-Deoxy-D-manno-octulosonate 8-phosphate + Orthophosphate <=> Phosphoenolpyruvate + D-Arabinose 5-phosphate + H2O (R03254, EC 2.5.1.55). Catalysed by 2-dehydro-3-deoxyphosphooctonate aldolase (KDO 8-P synthase): kdsA (CKSOR_00431).
(3) 3-Deoxy-D-manno-octulosonate 8-phosphate => 3-Deoxy-D-manno-octulosonate. 3-Deoxy-D-manno-octulosonate 8-phosphate + H2O <=> 3-Deoxy-D-manno-octulosonate + Orthophosphate (R03350, EC 3.1.3.45). Catalysed by 3-deoxy-D-manno-octulosonate 8-phosphate phosphatase (KDO 8-P phosphatase): kdsC (CKSOR_00625).
(4) 3-Deoxy-D-manno-octulosonate => CMP-3-deoxy-D-manno-octulosonate. Reaction R03351. No gene is listed for this step.

## UDP-Glc biosynthesis, Glc => UDP-Glc (module M00549, partly present)
(1) alpha-D-Glucose => alpha-D-Glucose 6-phosphate. Reaction R01786 or R02189. No gene is listed for this step.
(2) alpha-D-Glucose 6-phosphate => D-Glucose 1-phosphate. D-Glucose 1-phosphate <=> alpha-D-Glucose 6-phosphate (R00959, EC 5.4.2.2). Catalysed by phosphomannomutase / phosphoglucomutase: algC (CKSOR_00093).
(3) D-Glucose 1-phosphate => UDP-glucose. UTP + D-Glucose 1-phosphate <=> Diphosphate + UDP-glucose (R00289, EC 2.7.7.9). Catalysed by UTP--glucose-1-phosphate uridylyltransferase: gtaB (CKSOR_00519).

## Further reactions
* dTDP-glucose => dTDP-4-oxo-6-deoxy-D-glucose. dTDP-glucose <=> dTDP-4-oxo-6-deoxy-D-glucose + H2O (R06513, EC 4.2.1.46). Catalysed by dTDP-glucose 4,6-dehydratase: rfbB (CKSOR_00154).
* CDP-4-dehydro-6-deoxy-D-glucose => CDP-4-dehydro-3,6-dideoxy-D-glucose. CDP-4-dehydro-3,6-dideoxy-D-glucose + NAD+ + H2O <=> CDP-4-dehydro-6-deoxy-D-glucose + NADH + H+ (R03391, EC 1.17.1.1). Catalysed by CDP-4-dehydro-6-deoxyglucose reductase, E3: ascD (CKSOR_00387).
* CDP-4-dehydro-6-deoxy-D-glucose => CDP-4-dehydro-3,6-dideoxy-D-glucose. CDP-4-dehydro-3,6-dideoxy-D-glucose + NADP+ + H2O <=> CDP-4-dehydro-6-deoxy-D-glucose + NADPH + H+ (R03392, EC 1.17.1.1). Catalysed by CDP-4-dehydro-6-deoxyglucose reductase, E3: ascD.
* D-Mannose 6-phosphate <=> D-Mannose 1-phosphate (R01818, EC 5.4.2.8). Catalysed by phosphomannomutase / phosphoglucomutase: algC.
* dTDP-4-dehydro-beta-L-rhamnose => dTDP-L-rhamnose. dTDP-L-rhamnose + NADP+ <=> dTDP-4-dehydro-beta-L-rhamnose + NADPH + H+ (R02777, EC 1.1.1.133). Catalysed by dTDP-4-dehydrorhamnose reductase: rfbD (CKSOR_00153).

## Modules complete in this genome
* UDP-GlcNAc biosynthesis, prokaryotes, Fru-6P => UDP-GlcNAc (M00909)
* UDP-MurNAc biosynthesis, Fru-6P => UDP-MurNAc (M00995)
